AGORA2 Vibrio cholerae O1 biovar El Tor str N16961: Fatty acid oxidation
Organism: Vibrio cholerae O1 biovar El Tor str N16961
8 reactions and 6 genes.

- Acetyl-CoA + Butanoyl-CoA <=> 3-Oxohexanoyl-CoA + Coenzyme A in the cytosol. acetyl-CoA C-acyltransferase (butanoyl-CoA) (r) (EC 2.3.1.16), encoded by (VCA0690 or VC1046 or VC2759) or (VC2759 or VC1046 or VCA0690). MetaNetX MNXR343.
- Acetyl-CoA + Hexanoyl-CoA (n-C6:0CoA) <=> 3-Oxooctanoyl-CoA + Coenzyme A in the cytosol. acetyl-CoA C-acyltransferase (hexanoyl-CoA) (r) (EC 2.3.1.16), encoded by VC2759 or VC1046 or VCA0690. MetaNetX MNXR344.
- Acetyl-CoA + Octanoyl-CoA (n-C8:0CoA) <=> 3-Oxodecanoyl-CoA + Coenzyme A in the cytosol. acetyl-CoA C-acyltransferase (octanoyl-CoA) (r) (EC 2.3.1.16), encoded by VC1046 or VC2759 or VCA0690. MetaNetX MNXR345.
- Acetyl-CoA + Decanoyl-CoA (n-C10:0CoA) <=> 3-Oxododecanoyl-CoA + Coenzyme A in the cytosol. acetyl-CoA C-acyltransferase (decanoyl-CoA) (r) (EC 2.3.1.16), encoded by VC2759 or VC1046 or VCA0690. MetaNetX MNXR346.
- Acetyl-CoA + Dodecanoyl-CoA (n-C12:0CoA) <=> 3-Oxotetradecanoyl-CoA + Coenzyme A in the cytosol. acetyl-CoA C-acyltransferase (dodecanoyl-CoA) (r) (EC 2.3.1.16), encoded by VC1046 or VC2759 or VCA0690. MetaNetX MNXR347.
- Acetyl-CoA + Tetradecanoyl-CoA (n-C14:0CoA) <=> 3-oxopalmitoyl-CoA(4-) + Coenzyme A in the cytosol. acetyl-CoA C-acyltransferase (tetradecanoyl-CoA) (r) (EC 2.3.1.16), encoded by VCA0690 or VC2759 or VC1046. MetaNetX MNXR348.
- acyl carrier protein + Acetyl-CoA <=> Acetyl-ACP + Coenzyme A in the cytosol. Acetyl Coenzyme A Acp Transacylase (EC 2.3.1.38), encoded by VC2023 and VC2019. MetaNetX MNXR35617.
- acyl carrier protein + Malonyl-CoA <=> Coenzyme A + Malonyl-[acyl-carrier protein] in the cytosol. Malonyl Coenzyme A-Acp Transacylase (EC 2.3.1.85), encoded by VC2022. MetaNetX MNXR35619.